One subsystem of AGORA2 Klebsiella pneumoniae subsp pneumoniae Ecl8, a genome-scale metabolic model of Klebsiella pneumoniae subsp pneumoniae Ecl8, version 2.01: 18 reactions and 26 genes.
Reactions are grouped by the subsystem they have in other AGORA2 strains.

- 2-Deoxy-5-hydroxymethylcytidine-5-diphosphate + ATP ⇌ 2-Deoxy-5-hydroxymethylcytidine-5-triphosphate + ADP in the cytoplasm. ATP:2-deoxy-5-hydroxymethylcytidine-5-diphosphate phosphotransferase, encoded by WP_004144312.1.
- cytosine + H2O + H+ → Ammonium + uracil in the cytoplasm. Cytosine Deaminase (EC 3.5.4.1), encoded by WP_004223608.1 or BN373_RS18585 or BN373_RS03080 or BN373_RS11705 or WP_002920241.1.
- phosphate + Uridine ⇌ alpha-D-Ribose 1-phosphate + uracil in the cytoplasm. Pyrimidine-Nucleoside Phosphorylase (Uracil) (EC 2.4.2.2, 2.4.2.3), encoded by BN373_RS00315 or WP_002883419.1.
- dCTP + 2 H2O → dUMP + Ammonium + Diphosphate in the cytoplasm. dCTP aminohydrolase (dUMP-forming), encoded by WP_004200488.1 or BN373_RS09005.
- dUMP + H2O → Deoxyuridine + phosphate in the cytoplasm. 5-Nucleotidase (dUMP) (EC 3.1.3.5, 3.1.3.89), encoded by BN373_RS00755 or BN373_RS19830 or BN373_RS06235.
- 5,6-dihydrouracil + H2O → N-carbamoyl-beta-alaninate + H+ in the cytoplasm. Dihydropyrimidinase (5, 6-Dihydrouracil) (EC 3.5.2.2), encoded by BN373_RS13870 or BN373_RS08815.
- N-carbamoyl-beta-alaninate + H2O + 2 H+ → beta-alanine + CO2 + Ammonium in the cytoplasm. B-Ureidopropionase (EC 3.5.1.6), encoded by BN373_RS24875 or BN373_RS16725 or BN373_RS18915.
- 5,6-dihydrothymine + H2O → 3-Ureidoisobutyrate + H+ in the cytoplasm. Dihydropyrimidinase (Dihydrothymine) (EC 3.5.2.2), encoded by BN373_RS13870 or BN373_RS08815.
- 3-Ureidoisobutyrate + H2O + 2 H+ → D-3-Amino-isobutanoate + CO2 + Ammonium in the cytoplasm. Beta-Ureidopropionase (D-3-Amino-Isobutanoate Forming), encoded by BN373_RS18915 or BN373_RS24875 or BN373_RS16725.
- dUTP + H2O → dUMP + H+ + Diphosphate in the cytoplasm. DUTP Diphosphatase (EC 3.6.1.-, 3.6.1.23, 3.6.1.9), encoded by WP_004145270.1 or BN373_RS01945 or WP_004141974.1 or BN373_RS04455 or WP_004144532.1.
- 5-Methylcytosine + H2O + H+ → Ammonium + Thymine in the cytoplasm. 5-Methylcytosine aminohydrolase (EC 3.5.4.1), encoded by BN373_RS03080 or BN373_RS18585 or WP_004223608.1 or WP_002920241.1 or BN373_RS11705.
- phosphate + Thymidine ⇌ 2-Deoxy-D-ribose 1-phosphate + Thymine in the cytoplasm. Thymidine Phosphorylase (EC 2.4.2.2, 2.4.2.4), encoded by BN373_RS22205 or WP_002887787.1.
- H2O + UMP → phosphate + Uridine in the cytoplasm. 5-Nucleotidase (UMP) (EC 3.1.3.5), encoded by BN373_RS19830 or BN373_RS00755.
- dCMP + H2O → Deoxycytidine + phosphate in the cytoplasm. 5-Nucleotidase (dCMP) (EC 3.1.3.5, 3.1.3.89), encoded by BN373_RS00755 or BN373_RS19830.
- Deoxycytidine + H2O + H+ → Deoxyuridine + Ammonium in the cytoplasm. Deoxycytidine Deaminase (EC 3.5.4.5), encoded by BN373_RS09005 or WP_004200488.1 or BN373_RS19715.
- CMP + H2O → Cytidine + phosphate in the cytoplasm. 5-Nucleotidase (CMP) (EC 3.1.3.5, 3.1.3.91), encoded by BN373_RS00755 or BN373_RS19830.
- Cytidine + H2O + H+ → Ammonium + Uridine in the cytoplasm. Cytidine Deaminase (EC 3.5.4.5), encoded by WP_004200488.1 or BN373_RS09005 or BN373_RS19715.
- dTMP + H2O → phosphate + Thymidine in the cytoplasm. 5-Nucleotidase (dTMP) (EC 3.1.3.35, 3.1.3.5, 3.1.3.89), encoded by BN373_RS00755 or BN373_RS19830.

Genes: WP_004144312.1, BN373_RS18915, BN373_RS24875, BN373_RS16725, WP_004223608.1, BN373_RS18585, BN373_RS03080, BN373_RS11705, WP_002920241.1, WP_004200488.1, BN373_RS09005, BN373_RS19715, BN373_RS13870, BN373_RS08815, WP_004145270.1, BN373_RS01945, WP_004141974.1, BN373_RS04455, WP_004144532.1, BN373_RS00755, BN373_RS19830, BN373_RS06235, BN373_RS00315, WP_002883419.1, BN373_RS22205, WP_002887787.1

Subsystem: Pyrimidine catabolism